Mismatch repair - Pasteurella multocida subsp. multocida HN06
KEGG pathway pmv03430
Organism: Pasteurella multocida subsp. multocida HN06 (Prokaryotes > Bacteria > other Gammaproteobacteria > Pasteurella)
Derived from the reference map by orthology, which does not show that the pathway is active here.
Class: Genetic Information Processing > Replication and repair

DNA mismatch repair (MMR) is a highly conserved biological pathway that plays a key role in maintaining genomic stability. MMR corrects DNA mismatches generated during DNA replication, thereby preventing mutations from becoming permanent in dividing cells. MMR also suppresses homologous recombination and was recently shown to play a role in DNA damage signaling. Defects in MMR are associated with genome-wide instability, predisposition to certain types of cancer including HNPCC, resistance to certain chemotherapeutic agents, and abnormalities in meiosis and sterility in mammalian systems. The Escherichia coli MMR pathway has been extensively studied and is well characterized. In E. coli, the mismatch-activated MutS-MutL-ATP complex licenses MutH to incise the nearest unmethylated GATC sequence. UvrD and an exonuclease generate a gap. This gap is filled by pol III and DNA ligase. The GATC sites are then methylated by Dam. Several human MMR proteins have been identified based on their homology to E. coli MMR proteins. These include human homologs of MutS and MutL. Although E. coli MutS and MutL proteins are homodimers, human MutS and MutL homologs are heterodimers. The role of hemimethylated dGATC sites as a signal for strand discrimination is not conserved from E. coli to human. Human MMR is presumed to be nick-directed in vivo, and is thought to discriminate daughter and template strands using a strand-specific nick.

Genes
mutS (PMCN06_1541): DNA mismatch repair protein [K03555]
mutL (PMCN06_0981): DNA mismatch repair protein [K03572]
mutH (PMCN06_0161): DNA mismatch repair protein [K03573]
uvrD (PMCN06_0430): DNA-dependent helicase II [K03657; EC 5.6.2.4]
sbcB (PMCN06_0641): exonuclease I [K01141; EC 3.1.11.1]
xseA (PMCN06_1133): exodeoxyribonuclease VII large subunit [K03601; EC 3.1.11.6]
xseB (PMCN06_0561): exodeoxyribonuclease VII small subunit [K03602; EC 3.1.11.6]
recJ (PMCN06_1108): recombination protein J [K07462; EC 3.1.-.-]
ssb (PMCN06_0051): single-stranded DNA-binding protein [K03111]
ssb2 (PMCN06_1372): single-strand DNA-binding protein [K03111]
ssb2 (PMCN06_1387): single-strand DNA-binding protein [K03111]
ssb2 (PMCN06_2057): single-stranded DNA-binding protein [K03111]
dnaE (PMCN06_1277): DNA polymerase III subunit alpha [K02337; EC 2.7.7.7]
dnaN (PMCN06_0002): DNA polymerase III subunit beta [K02338; EC 2.7.7.7]
dnaX (PMCN06_0383): DNA polymerase III subunits gamma and tau [K02343; EC 2.7.7.7]
holA (PMCN06_2247): DNA polymerase III subunit delta [K02340; EC 2.7.7.7]
holB (PMCN06_2184): DNA polymerase III subunit delta' [K02341; EC 2.7.7.7]
dnaQ (PMCN06_1197): DNA polymerase III subunit epsilon [K02342; EC 2.7.7.7]
holC (PMCN06_0894): DNA polymerase III subunit chi [K02339; EC 2.7.7.7]
holD (PMCN06_0272): DNA polymerase III subunit psi [K02344; EC 2.7.7.7]
ligA (PMCN06_2141): NAD-dependent DNA ligase LigA [K01972; EC 6.5.1.2]
dam (PMCN06_2114): putative adenine methyltransferase [K06223; EC 2.1.1.72]
dam (PMCN06_2241): DNA adenine methylase [K06223; EC 2.1.1.72]
